miBC2022_Adlercreutzia_aquisgranensis_DSM108611-draft (thh32/MiMiC2): 2-carboxy-1,4-naphthoquinol biosynthesis
Organism: an organism or community that the file does not name
4 reactions and 3 genes.

1. (1R,6R)-6-hydroxy-2-succinylcyclohexa-2,4-diene-1-carboxylate hydrolyase (2-succinylbenzoate-forming), EC 4.2.1.113
   SHCHC => H2O + Succinylbenzoate  (cytosol)
   Genes: NODE_1_length_350646_cov_409.063520_123228_124520

2. O-Succinylbenzoyl-CoA 1,4-dihydroxy-2-naphthoate-lyase, EC 4.1.3.36
   Succinylbenzoyl-CoA => CoA + 1-4-Dihydroxy-2-naphthoate  (cytosol)
   Genes: NODE_1_length_350646_cov_409.063520_120492_121301

3. 4-(2-carboxyphenyl)-4-oxobutanoyl-CoA dehydratase (cyclizing), EC 4.1.3.36
   H+ + Succinylbenzoyl-CoA => H2O + 1,4-Dihydroxy-2-naphthoyl-CoA  (cytosol)
   Genes: NODE_1_length_350646_cov_409.063520_120492_121301

4. 2-succinyl-5-enolpyruvyl-6-hydroxy-3-cyclohexene-1-carboxylate synthase, EC 2.2.1.9
   H+ + 2-Oxoglutarate + Isochorismate => CO2 + 2-Succinyl-5-enolpyruvyl-6-hydroxy-3-cyclohexene-1-carboxylate  (cytosol)
   Genes: NODE_5_length_207046_cov_415.047210_200497_198443

Genes: NODE_1_length_350646_cov_409.063520_123228_124520, NODE_1_length_350646_cov_409.063520_120492_121301, NODE_5_length_207046_cov_415.047210_200497_198443